# Base excision repair - Enterococcus faecalis 7L76
KEGG pathway ene03410
Organism: Enterococcus faecalis 7L76 (Prokaryotes > Bacteria > Bacilli > Enterococcus)
The steps and any description are KEGG's general ones. This genome's genes are matched to them by orthology.
Class: Genetic Information Processing > Replication and repair

Base excision repair (BER) is the predominant DNA damage repair pathway for the processing of small base lesions, derived from oxidation and alkylation damages. BER is normally defined as DNA repair initiated by lesion-specific DNA glycosylases and completed by either of the two sub-pathways: short-patch BER where only one nucleotide is replaced and long-patch BER where 2-13 nucleotides are replaced. Each sub-pathway of BER relies on the formation of protein complexes that assemble at the site of the DNA lesion and facilitate repair in a coordinated fashion. This process of complex formation appears to provide an increase in specificity and efficiency to the BER pathway, thereby facilitating the maintenance of genome integrity by preventing the accumulation of highly toxic repair intermediates.

## Genes
ENT_05810: DNA-(apurinic or apyrimidinic site) lyase/endonuclease III [K10773; EC 3.2.2.-, 4.2.99.18]
ENT_21400: Uracil-DNA glycosylase [K03648; EC 3.2.2.27]
ENT_18710: A/G-specific DNA-adenine glycosylase [K03575; EC 3.2.2.31]
ENT_13180: DNA-3-methyladenine glycosylase (3mg) [K03652; EC 3.2.2.21]
ENT_22120: DNA-(apurinic or apyrimidinic site) lyase/Formamidopyrimidine-DNA glycosylase [K10563; EC 3.2.2.23, 4.2.99.18]
ENT_27980: DNA-3-methyladenine glycosylase I [K01246; EC 3.2.2.20]
ENT_26530: DNA-3-methyladenine glycosylase I [K01246; EC 3.2.2.20]
ENT_24610: Uracil-DNA glycosylase [K21929; EC 3.2.2.27]
ENT_18990: exodeoxyribonuclease III [K01142; EC 3.1.11.2]
ENT_11420: Endonuclease IV [K01151; EC 3.1.21.2]
ENT_22130: DNA polymerase I [K02335; EC 2.7.7.7]
ENT_23990: DNA ligase, NAD-dependent [K01972; EC 6.5.1.2]
